Cardiolipin Biosynthesis CL(20:3(11Z,14Z,17Z)/20:3(11Z,14Z,17Z)/18:2(9Z,12Z)/18:0) (SMP0248656)

Organism: Homo sapiens
Category: Metabolite Pathway / Metabolic

Reactions among these elements:
1. Dihydroxyacetone phosphate + NADH => Glycerol 3-phosphate + NAD; catalyst: Glycerol-3-phosphate dehydrogenase [NAD(+)], cytoplasmic (GPD1)

Proteins:
Glycerol-3-phosphate dehydrogenase [NAD(+)], cytoplasmic (GPD1, P21695); 1-Acyl-sn-glycerol-3-phosphate acyltransferase epsilon (AGPAT5, Q9NUQ2); Phosphatidate cytidylyltransferase 2 (CDS2, O95674); CDP-diacylglycerol--glycerol-3-phosphate 3-phosphatidyltransferase, mitochondrial (PGS1, Q32NB8); Phosphatidylglycerophosphatase and protein-tyrosine phosphatase 1 (PTPMT1, Q8WUK0); Cardiolipin synthase (CRLS1, Q9UJA2); Glycerol-3-phosphate acyltransferase

Genes in the diagram:
GPAM

Metabolites:
CDP-DG(18:2(9Z,12Z)/18:0); Coenzyme A; Cytidine monophosphate; Cytidine triphosphate; Dihydroxyacetone phosphate; Eicosatrienoyl-CoA; Glycerol 3-phosphate; Hydrogen Ion; NAD; NADH; PG(16:0/16:0); Phosphate; Pyrophosphate; Water

Summary:
Cardiolipin (CL) is an important component of the inner mitochondrial membrane where it constitutes about 20% of the total lipid composition. It is essential for the optimal function of numerous enzymes that are involved in mitochondrial energy metabolism (Wikipedia). Cardiolipin biosynthesis occurs mainly in the mitochondria, but there also exists an alternative synthesis route for CDP-diacylglycerol that takes place in the endoplasmic reticulum. This second route may supplement this pathway. All membrane-localized enzymes are coloured dark green in the image. First, dihydroxyacetone phosphate (or glycerone phosphate) from glycolysis is used by the cytosolic enzyme glycerol-3-phosphate dehydrogenase [NAD(+)] to synthesize sn-glycerol 3-phosphate. Second, the mitochondrial outer membrane enzyme glycerol-3-phosphate acyltransferase esterifies an acyl-group to the sn-1 position of sn-glycerol 3-phosphate to form 1-acyl-sn-glycerol 3-phosphate (lysophosphatidic acid or LPA). Third, the enzyme 1-acyl-sn-glycerol-3-phosphate acyltransferase converts LPA into phosphatidic acid (PA or 1,2-diacyl-sn-glycerol 3-phosphate) by esterifying an acyl-group to the sn-2 position of the glycerol backbone. PA is then transferred to the inner mitochondrial membrane to continue cardiolipin synthesis. Fourth, magnesium-dependent phosphatidate cytidylyltransferase catalyzes the conversion of PA into CDP-diacylglycerol. Fifth, CDP-diacylglycerol--glycerol-3-phosphate 3-phosphatidyltransferase synthesizes phosphatidylglycerophosphate (PGP). Sixth, phosphatidylglycerophosphatase and protein-tyrosine phosphatase dephosphorylates PGP to form phosphatidylglycerol (PG). Last, cardiolipin synthase catalyzes the synthesis of cardiolipin by transferring a phosphatidyl group from a second CDP-diacylglycerol to PG. It requires a divalent metal cation cofactor.

References:
PMID 16678169, PMID 21173190, PMID 22409430, PMID 16460752, PMID 24549054, PMID 7772607, PMID 14702039, PMID 17974005